Generated from BioCyc Pathway/Genome Database (ErlonMendes/Engenharia-Quimica-MATLAB): UTP and CTP de novo biosynthesis
Organism: Clostridium acetobutylicum ATCC 824
4 reactions and 4 genes.

1. ATP:nucleoside-phosphate phosphotransferase, EC 2.7.4.14, 2.7.4.22
   ATP + UMP → ADP + UDP  (CCO-CYTOSOL)
   Genes: (CA_C1789) or (CA_C1848)

2. ATP:nucleoside-diphosphate phosphatransferase, EC 2.7.4.6
   UDP + ATP → UTP + ADP  (CCO-CYTOSOL)
   Genes: CA_C0997

3. UTP:ammonia ligase(ADP-forming), EC 6.3.4.2
   ATP + UTP + L-glutamine + H2O → 2 H+ + ADP + phosphate + CTP + L-glutamate  (CCO-CYTOSOL)
   Genes: CA_C2892

4. UTP:ammonia ligase(ADP-forming)
   ATP + UTP + ammonium ⇌ ADP + phosphate + CTP + 2 H+  (CCO-CYTOSOL)
   Genes: CA_C2892

Genes: CA_C1789, CA_C1848, CA_C2892, CA_C0997